A KEGG organism pathway
Organism: Staphylococcus aureus subsp. aureus SA957 (CA-MRSA) (Prokaryotes > Bacteria > Bacilli > Staphylococcus)
The steps and any description are KEGG's general ones. This genome's genes are matched to them by orthology.

Genes:
  SA957_1588: putative single-stranded-DNA-specific exonuclease [K07462; EC 3.1.-.-]
  ssb (SA957_0339): putative single-strand DNA-binding protein [K03111]
  SA957_1424: single-stranded DNA-binding protein [K03111]
  SA957_1938: putative single strand DNA-binding protein [K03111]
  recF (SA957_0005): DNA replication and repair protein RecF [K03629]
  SA957_1520: putative recombination protein O [K03584]
  recR (SA957_0433): putative recombination protein [K06187]
  recA (SA957_1173): recombinase A [K03553]
  polA (SA957_1634): DNA polymerase I [K02335; EC 2.7.7.7]
  ruvA (SA957_1594): Holliday junction DNA helicase RuvA [K03550]
  ruvB (SA957_1593): Holliday junction DNA helicase [K03551; EC 5.6.2.4]
  recG (SA957_1115): ATP-dependent DNA helicase [K03655; EC 5.6.2.4]
  SA957_2047: ATP-dependent DNA helicase recG [K03655; EC 5.6.2.4]
  SA957_1572: hypothetical protein [K03581; EC 3.1.11.5]
  dnaE (SA957_1646): DNA polymerase III alpha subunit [K02337; EC 2.7.7.7]
  polC (SA957_1152): DNA polymerase III PolC-type [K03763; EC 2.7.7.7]
  dnaN (SA957_0002): DNA polymerase III, beta chain [K02338; EC 2.7.7.7]
  dnaX (SA957_0431): DNA polymerase III, tau subunit [K02343; EC 2.7.7.7]
  SA957_1540: hypothetical protein [K02340; EC 2.7.7.7]
  holB (SA957_0437): putative DNA polymerase III, delta' subunit [K02341; EC 2.7.7.7]
  SA957_1818: putative exonuclease [K02342; EC 2.7.7.7]
  priA (SA957_1100): primosomal protein n' [K04066; EC 5.6.2.4]

This pathway is Homologous recombination - Staphylococcus aureus subsp. aureus SA957 (CA-MRSA).
KEGG pathway sauu03440
Class: Genetic Information Processing > Replication and repair
